One subsystem of bin34_IDBA_re-assembly_contigs.fa_assembly.RAST.mdl (vicru93/Community-scale-metabolic-modelling-in-AD), a genome-scale metabolic model of an organism or community that the file does not name: 3 reactions and 6 genes.
The model file names no subsystems; reactions are grouped by the subsystem or pathway that their identifiers have in BiGG, VMH, KEGG or MetaCyc, so a group may be only a fragment of its pathway.

- H2O + L-Tryptophan → NH3 + Pyruvate + indol in the cytosol. L-tryptophan indole-lyase (deaminating; pyruvate-forming) (EC 4.1.99.1), encoded by bin34_IDBA_re-assembly_contigs.fa_assembly.RAST.CDS.938_mRNA and bin34_IDBA_re-assembly_contigs.fa_assembly.RAST.CDS.938. Rhea 19554, 19556; KEGG R00673; MetaNetX MNXR104941.
- H2O + Indole-3-acetamide → NH3 + Indoleacetate in the cytosol. Indole-3-acetamide amidohydrolase (EC 3.5.1.4), encoded by bin34_IDBA_re-assembly_contigs.fa_assembly.RAST.CDS.306 and bin34_IDBA_re-assembly_contigs.fa_assembly.RAST.CDS.1896 and bin34_IDBA_re-assembly_contigs.fa_assembly.RAST.CDS.1896_mRNA and bin34_IDBA_re-assembly_contigs.fa_assembly.RAST.CDS.306_mRNA. Rhea 34372, 34374; KEGG R03096; MetaNetX MNXR95814.
- 2-Amino-3-carboxymuconate semialdehyde → H2O + Quinolinate in the cytosol. rxn02989, no gene assigned. Rhea 25150; KEGG R04293; MetaNetX MNXR103396, MNXR121824.

Subsystem: Tryptophan metabolism